Achromobacter xylosoxidans GCA_032703345.1 (cristalzucsd/Achromobacter_xylosoxidans): Transport, Inner Membrane (part 1 of 2)
Organism: Achromobacter xylosoxidans
253 reactions and 192 genes.
The model file names no subsystems; reactions are grouped by the subsystem or pathway that their identifiers have in BiGG, VMH, KEGG or MetaCyc, so a group may be only a fragment of its pathway.

1. Sucrose transport via PEP:Pyr  (periplasm) (SUCptspp)
   Phosphoenolpyruvate [cytoplasm] + Sucrose [periplasm] -> Pyruvate [cytoplasm] + Sucrose 6-phosphate [cytoplasm]
   Genes: G_WOB70921__46__1

2. Pyruvate reversible transport via proton symport (periplasm) (PYRt2rpp)
   Pyruvate [periplasm] + H+ [periplasm] <-> H+ [cytoplasm] + Pyruvate [cytoplasm]

3. Taurine transport via ABC system (periplasm) (TAURabcpp), EC 3.6.3.36
   ATP [cytoplasm] + H2O [cytoplasm] + Taurine [periplasm] -> H+ [cytoplasm] + ADP [cytoplasm] + Phosphate [cytoplasm] + Taurine [cytoplasm]
   Genes: G_WOB70970__46__1 or G_WOB70968__46__1 or G_WOB71801__46__1

4. 2-oxoglutarate reversible transport via symport (periplasm) (AKGt2rpp)
   H+ [periplasm] + 2-Oxoglutarate [periplasm] <-> 2-Oxoglutarate [cytoplasm] + H+ [cytoplasm]
   Genes: G_WOB73680__46__1

5. Trehalose transport via PEP:Pyr PTS (periplasm) (TREptspp), EC 2.7.1.69
   Phosphoenolpyruvate [cytoplasm] + Trehalose [periplasm] -> Alpha,alpha'-Trehalose 6-phosphate [cytoplasm] + Pyruvate [cytoplasm]
   Genes: G_WOB76518__46__1

6. L-valine transport via ABC system (periplasm) (VALabcpp)
   L-Valine [periplasm] + ATP [cytoplasm] + H2O [cytoplasm] -> H+ [cytoplasm] + ADP [cytoplasm] + Phosphate [cytoplasm] + L-Valine [cytoplasm]
   Genes: (G_WOB75668__46__1 or G_WOB76680__46__1 or G_WOB76680__46__1 or G_WOB77033__46__1 or G_WOB71535__46__1 or G_WOB73423__46__1 or G_WOB73458__46__1) and (G_WOB76679__46__1 or G_WOB76608__46__1 or G_WOB71536__46__1 or G_WOB72352__46__1 or G_WOB73422__46__1 or G_WOB73457__46__1) and (G_WOB76678__46__1 or G_WOB71537__46__1 or G_WOB73421__46__1) and (G_WOB76677__46__1 or G_WOB71538__46__1 or G_WOB73420__46__1) and (G_WOB76676__46__1 or G_WOB76666__46__1)

7. Acetoacetate transport via proton symport  (periplasm) (ACACt2pp)
   H+ [periplasm] + Acetoacetate [periplasm] <-> H+ [cytoplasm] + Acetoacetate [cytoplasm]
   Genes: G_WOB73440__46__1

8. N-acetyl-D-mannosamine transport via PTS  (periplasm) (ACMANAptspp)
   Phosphoenolpyruvate [cytoplasm] + N-Acetyl-D-mannosamine [periplasm] -> N-Acetyl-D-mannosamine 6-phosphate [cytoplasm] + Pyruvate [cytoplasm]

9. Na+/Acetate symport (periplasm) (ACt4pp)
   Sodium [periplasm] + Acetate [periplasm] -> Acetate [cytoplasm] + Sodium [cytoplasm]
   Genes: G_WOB75160__46__1

10. Acetate reversible transport via proton symport (periplasm) (ACt2rpp)
   H+ [periplasm] + Acetate [periplasm] <-> Acetate [cytoplasm] + H+ [cytoplasm]
   Genes: G_WOB72517__46__1

11. Adenine transport via proton symport (reversible) (periplasm) (ADEt2rpp)
   H+ [periplasm] + Adenine [periplasm] <-> H+ [cytoplasm] + Adenine [cytoplasm]
   Genes: G_WOB73359__46__1 or G_WOB76569__46__1 or G_WOB76569__46__1

12. CO2 transporter via diffusion (periplasm) (CO2tpp)
   CO2 [periplasm] <-> CO2 [cytoplasm]
   Genes: none (spontaneous)

13. L-alanine transport via ABC system (periplasm) (ALAabcpp)
   ATP [cytoplasm] + H2O [cytoplasm] + L-Alanine [periplasm] -> H+ [cytoplasm] + ADP [cytoplasm] + Phosphate [cytoplasm] + L-Alanine [cytoplasm]
   Genes: (G_WOB75668__46__1 or G_WOB76680__46__1 or G_WOB76680__46__1 or G_WOB77033__46__1 or G_WOB71535__46__1 or G_WOB73423__46__1 or G_WOB73458__46__1) and (G_WOB76679__46__1 or G_WOB76608__46__1 or G_WOB71536__46__1 or G_WOB72352__46__1 or G_WOB73422__46__1 or G_WOB73457__46__1) and (G_WOB76678__46__1 or G_WOB71537__46__1 or G_WOB73421__46__1) and (G_WOB76677__46__1 or G_WOB71538__46__1 or G_WOB73420__46__1) and (G_WOB76676__46__1 or G_WOB76666__46__1)

14. L-aspartate transport in via proton symport (periplasm) (ASPt2pp)
   H+ [periplasm] + L-Aspartate [periplasm] -> H+ [cytoplasm] + L-Aspartate [cytoplasm]
   Genes: G_WOB75806__46__1

15. L-aspartate uptake via facillitated diffusion (ASPtpp)
   L-Aspartate [periplasm] <-> L-Aspartate [cytoplasm]
   Genes: G_WOB72353__46__1

16. Guanine transport via diffusion (periplasm) (GUAtpp)
   Guanine [periplasm] <-> Guanine [cytoplasm]
   Genes: G_WOB76569__46__1

17. Aspartate transport via proton symport (2 H) (periplasm) (ASPt2_2pp)
   2 H+ [periplasm] + L-Aspartate [periplasm] -> 2 H+ [cytoplasm] + L-Aspartate [cytoplasm]
   Genes: G_WOB75806__46__1

18. Hypoxanthine transport (periplasm) (HYXNtpp)
   Hypoxanthine [periplasm] <-> Hypoxanthine [cytoplasm]
   Genes: G_WOB76569__46__1

19. Nicotinic acid uptake (periplasm) (NACtpp)
   Nicotinate [periplasm] -> Nicotinate [cytoplasm]

20. Fumarate transport via proton symport (2 H) (periplasm) (FUMt2_2pp)
   Fumarate [periplasm] + 2 H+ [periplasm] -> 2 H+ [cytoplasm] + Fumarate [cytoplasm]
   Genes: G_WOB75806__46__1

21. Fumarate transport via diffusion in (periplasm) (FUMt1pp)
   Fumarate [periplasm] <-> Fumarate [cytoplasm]
   Genes: G_WOB72353__46__1

22. Succinate:fumarate antiporter (periplasm) (SUCFUMtpp)
   Fumarate [periplasm] + Succinate [cytoplasm] <-> Succinate [periplasm] + Fumarate [cytoplasm]

23. Succinate transport via proton symport (2 H) (periplasm) (SUCCt2_2pp)
   2 H+ [periplasm] + Succinate [periplasm] -> 2 H+ [cytoplasm] + Succinate [cytoplasm]
   Genes: G_WOB75806__46__1 or G_WOB72565__46__1

24. Tartrate/succinate antiporter (periplasm) (TARTRt7pp)
   L-tartrate [periplasm] + Succinate [cytoplasm] <-> L-tartrate [cytoplasm] + Succinate [periplasm]
   Genes: G_WOB73594__46__1

25. Succinate:malate antiporter (periplasm) (SUCMALtpp)
   L-Malate [periplasm] + Succinate [cytoplasm] <-> Succinate [periplasm] + L-Malate [cytoplasm]

26. Succinate transport via diffusion in (periplasm) (SUCCt1pp)
   Succinate [periplasm] <-> Succinate [cytoplasm]
   Genes: G_WOB72353__46__1

27. Citrate transport via succinate antiport (periplasm) (CITt7pp)
   Citrate [periplasm] + Succinate [cytoplasm] -> Succinate [periplasm] + Citrate [cytoplasm]
   Genes: G_WOB73594__46__1

28. Cytosine transport in via proton symport (periplasm) (CSNt2pp)
   H+ [periplasm] + Cytosine [periplasm] -> H+ [cytoplasm] + Cytosine [cytoplasm]

29. Acetaldehyde reversible transport (periplasm) (ACALDtpp)
   Acetaldehyde [periplasm] <-> Acetaldehyde [cytoplasm]
   Genes: none (spontaneous)

30. 2-dehydro-3-deoxy-D-gluconate transport via proton symport, reversible (periplasm) (DDGLCNt2rpp)
   H+ [periplasm] + 2-Dehydro-3-deoxy-D-gluconate [periplasm] <-> 2-Dehydro-3-deoxy-D-gluconate [cytoplasm] + H+ [cytoplasm]
   Genes: G_WOB72074__46__1

31. Butanesulfonate transport via ABC system (periplasm) (BUTSO3abcpp)
   ATP [cytoplasm] + Butanesulfonate [periplasm] + H2O [cytoplasm] -> H+ [cytoplasm] + ADP [cytoplasm] + Phosphate [cytoplasm] + Butanesulfonate [cytoplasm]
   Genes: G_WOB70970__46__1 and G_WOB70968__46__1 and (G_WOB70969__46__1 or G_WOB70969__46__1)

32. Butyrate transport via proton symport, reversible (periplasm) (BUTt2rpp)
   H+ [periplasm] + Butyrate (n-C4:0) [periplasm] <-> H+ [cytoplasm] + Butyrate (n-C4:0) [cytoplasm]
   Genes: G_WOB73440__46__1

33. Phenylacetaldehyde reversible transport via proton symport (periplasm) (PACALDt2rpp)
   H+ [periplasm] + Phenylacetaldehyde [periplasm] <-> H+ [cytoplasm] + Phenylacetaldehyde [cytoplasm]

34. Isethionate transport via ABC system (periplasm) (ISETACabcpp)
   Isethionic acid [periplasm] + ATP [cytoplasm] + H2O [cytoplasm] -> H+ [cytoplasm] + ADP [cytoplasm] + Phosphate [cytoplasm] + Isethionic acid [cytoplasm]
   Genes: G_WOB70970__46__1 and G_WOB70968__46__1 and (G_WOB70969__46__1 or G_WOB70969__46__1)

35. Na+/myo-inositol symporter (periplasm) (INOSTt4pp)
   Sodium [periplasm] + Myo-Inositol [periplasm] -> Myo-Inositol [cytoplasm] + Sodium [cytoplasm]

36. Formaldehyde transport via diffusion (periplasm) (FALDtpp)
   Formaldehyde [periplasm] <-> Formaldehyde [cytoplasm]
   Genes: none (spontaneous)

37. L-lactate reversible transport via proton symport (periplasm) (L_LACt2rpp)
   H+ [periplasm] + L-Lactate [periplasm] <-> H+ [cytoplasm] + L-Lactate [cytoplasm]

38. Malate transport via proton symport (2 H) (periplasm) (MALt2_2pp)
   2 H+ [periplasm] + L-Malate [periplasm] -> 2 H+ [cytoplasm] + L-Malate [cytoplasm]
   Genes: G_WOB75806__46__1

39. Malate transport via proton symport (3 H) (periplasm) (MALt2_3pp)
   3 H+ [periplasm] + L-Malate [periplasm] -> 3 H+ [cytoplasm] + L-Malate [cytoplasm]
   Genes: G_WOB74966__46__1 or G_WOB73652__46__1 or G_WOB74995__46__1 or G_WOB74065__46__1 or G_WOB70986__46__1

40. NMN permease (periplasm) (NMNPtpp)
   NMN [periplasm] -> NMN [cytoplasm]
   Genes: G_WOB76140__46__1 or G_WOB75565__46__1

41. Pantothenate sodium symporter (periplasm) (PNTOt4pp)
   (R)-Pantothenate [periplasm] + Sodium [periplasm] -> (R)-Pantothenate [cytoplasm] + Sodium [cytoplasm]

42. D-methionine transport via ABC system (periplasm) (METDabcpp)
   ATP [cytoplasm] + H2O [cytoplasm] + D-Methionine [periplasm] -> H+ [cytoplasm] + D-Methionine [cytoplasm] + ADP [cytoplasm] + Phosphate [cytoplasm]
   Genes: ((G_WOB74814__46__1 or G_WOB76696__46__1 or G_WOB71746__46__1 or G_WOB73477__46__1 or G_WOB73590__46__1) and (G_WOB74812__46__1 or G_WOB74812__46__1)) or G_WOB74813__46__1 or G_WOB71744__46__1

43. L-isoleucine transport via ABC system (periplasm) (ILEabcpp)
   ATP [cytoplasm] + L-Isoleucine [periplasm] + H2O [cytoplasm] -> H+ [cytoplasm] + ADP [cytoplasm] + Phosphate [cytoplasm] + L-Isoleucine [cytoplasm]
   Genes: (G_WOB75668__46__1 or G_WOB76680__46__1 or G_WOB76680__46__1 or G_WOB77033__46__1 or G_WOB71535__46__1 or G_WOB73423__46__1 or G_WOB73458__46__1) and (G_WOB76679__46__1 or G_WOB76608__46__1 or G_WOB71536__46__1 or G_WOB72352__46__1 or G_WOB73422__46__1 or G_WOB73457__46__1) and (G_WOB76678__46__1 or G_WOB71537__46__1 or G_WOB73421__46__1) and (G_WOB76677__46__1 or G_WOB71538__46__1 or G_WOB73420__46__1) and (G_WOB76676__46__1 or G_WOB76666__46__1)

44. L-proline transport via ABC system (periplasm) (PROabcpp)
   ATP [cytoplasm] + L-Proline [periplasm] + H2O [cytoplasm] -> H+ [cytoplasm] + ADP [cytoplasm] + Phosphate [cytoplasm] + L-Proline [cytoplasm]
   Genes: G_WOB72344__46__1 and G_WOB72345__46__1

45. Putrescine transport via ABC system (periplasm) (PTRCabcpp), EC 3.6.3.31
   Putrescine [periplasm] + ATP [cytoplasm] + H2O [cytoplasm] -> H+ [cytoplasm] + ADP [cytoplasm] + Phosphate [cytoplasm] + Putrescine [cytoplasm]
   Genes: (G_WOB75775__46__1 and G_WOB75776__46__1 and G_WOB75774__46__1 and G_WOB75777__46__1) or (G_WOB72391__46__1 and (G_WOB72392__46__1 or G_WOB76592__46__1) and G_WOB72394__46__1 and G_WOB72393__46__1)

46. Putrescine/ornithine antiporter (periplasm) (PTRCORNt7pp)
   Putrescine [periplasm] + Ornithine [cytoplasm] <-> Ornithine [periplasm] + Putrescine [cytoplasm]
   Genes: G_WOB74898__46__1

47. Ornithine transport via ABC system (periplasm) (ORNabcpp), EC 3.6.3.21
   ATP [cytoplasm] + Ornithine [periplasm] + H2O [cytoplasm] -> H+ [cytoplasm] + ADP [cytoplasm] + Phosphate [cytoplasm] + Ornithine [cytoplasm]
   Genes: G_WOB71521__46__1 and G_WOB77130__46__1 and G_WOB72737__46__1

48. L-carnitine transport via ABC system (periplasm) (CRNabcpp)
   ATP [cytoplasm] + L-Carnitine [periplasm] + H2O [cytoplasm] -> H+ [cytoplasm] + ADP [cytoplasm] + Phosphate [cytoplasm] + L-Carnitine [cytoplasm]
   Genes: G_WOB72344__46__1 and G_WOB72345__46__1

49. Crotonobetaine transport via ABC system (periplasm) (CTBTabcpp)
   Crotonobetaine [periplasm] + ATP [cytoplasm] + H2O [cytoplasm] -> H+ [cytoplasm] + Crotonobetaine [cytoplasm] + ADP [cytoplasm] + Phosphate [cytoplasm]
   Genes: (G_WOB72346__46__1 or G_WOB75331__46__1) and G_WOB72344__46__1

50. S-methylmethionine permease (periplasm) (MMETt2pp)
   H+ [periplasm] + S-Methyl-L-methionine [periplasm] -> H+ [cytoplasm] + S-Methyl-L-methionine [cytoplasm]
   Genes: G_WOB76628__46__1

51. Glycolate transport via sodium symport (periplasm) (GLYCLTt4pp)
   Sodium [periplasm] + Glycolate [periplasm] -> Glycolate [cytoplasm] + Sodium [cytoplasm]
   Genes: G_WOB75160__46__1

52. Glycolate transport via proton symport, reversible (periplasm) (GLYCLTt2rpp)
   H+ [periplasm] + Glycolate [periplasm] <-> H+ [cytoplasm] + Glycolate [cytoplasm]

53. Glycerol transport via channel (periplasm) (GLYCtpp)
   Glycerol [cytoplasm] <-> Glycerol [periplasm]

54. H2O transport via diffusion (periplasm) (H2Otpp)
   H2O [periplasm] <-> H2O [cytoplasm]
   Genes: G_WOB71480__46__1

55. L-glutamate transport via proton symport, reversible (periplasm) (GLUt2rpp)
   H+ [periplasm] + L-Glutamate [periplasm] <-> H+ [cytoplasm] + L-Glutamate [cytoplasm]
   Genes: G_WOB75806__46__1

56. 4-aminobutyrate/glutamate antiport (periplasm) (GLUABUTt7pp)
   4-Aminobutanoate [cytoplasm] + L-Glutamate [periplasm] <-> 4-Aminobutanoate [periplasm] + L-Glutamate [cytoplasm]
   Genes: G_WOB72732__46__1

57. 4-aminobutyrate transport in via proton symport (periplasm) (ABUTt2pp)
   H+ [periplasm] + 4-Aminobutanoate [periplasm] -> H+ [cytoplasm] + 4-Aminobutanoate [cytoplasm]
   Genes: G_WOB71950__46__1

58. Na+/glutamate symport (periplasm) (GLUt4pp)
   Sodium [periplasm] + L-Glutamate [periplasm] -> L-Glutamate [cytoplasm] + Sodium [cytoplasm]
   Genes: G_WOB74715__46__1

59. Glyceraldehyde facilitated diffusion (periplasm) (GLYALDtpp)
   D-Glyceraldehyde [periplasm] <-> D-Glyceraldehyde [cytoplasm]
   Genes: G_WOB71480__46__1

60. D-galacturonate transport via proton symport, reversible (periplasm) (GALURt2rpp)
   H+ [periplasm] + D-Galacturonate [periplasm] <-> H+ [cytoplasm] + D-Galacturonate [cytoplasm]
   Genes: G_WOB73293__46__1 or G_WOB73022__46__1

61. Urea transport via facilitate diffusion (periplasm) (UREAtpp)
   Urea [periplasm] <-> Urea [cytoplasm]
   Genes: G_WOB70962__46__1

62. Xanthine transport in via proton symport (periplasm) (XANt2pp)
   H+ [periplasm] + Xanthine [periplasm] -> H+ [cytoplasm] + Xanthine [cytoplasm]
   Genes: G_WOB73359__46__1

63. D-glucuronate transport via proton symport, reversible (periplasm) (GLCURt2rpp)
   H+ [periplasm] + D-Glucuronate [periplasm] <-> H+ [cytoplasm] + D-Glucuronate [cytoplasm]
   Genes: G_WOB72074__46__1

64. Guanine transport in via proton symport (periplasm) (GUAt2pp)
   H+ [periplasm] + Guanine [periplasm] -> H+ [cytoplasm] + Guanine [cytoplasm]
   Genes: G_WOB73359__46__1

65. H2s transport (periplasm) (H2St1pp)
   Hydrogen sulfide [cytoplasm] -> Hydrogen sulfide [periplasm]
   Genes: none (spontaneous)

66. L-homoserineserine efflux via proton symport (HOMt2pp)
   H+ [periplasm] + L-Homoserine [cytoplasm] -> H+ [cytoplasm] + L-Homoserine [periplasm]
   Genes: G_WOB73487__46__1 or G_WOB73484__46__1 or G_WOB74003__46__1 or G_WOB74037__46__1 or G_WOB74064__46__1 or G_WOB74732__46__1 or G_WOB76133__46__1 or G_WOB71779__46__1 or G_WOB72219__46__1 or G_WOB73484__46__1 or G_WOB73539__46__1 or G_WOB73539__46__1

67. O-Acetyl-L-serine export via facilitated transport (ACSERtpp)
   O-Acetyl-L-serine [cytoplasm] -> O-Acetyl-L-serine [periplasm]
   Genes: G_WOB74732__46__1 or G_WOB73912__46__1

68. Phosphatidylglycerol transport via ABC system (n-C16:1, periplasm) (PG161abcpp)
   Phosphatidylglycerol (dihexadec-9-enoyl, n-C16:1) [cytoplasm] + ATP [cytoplasm] + H2O [cytoplasm] -> H+ [cytoplasm] + ADP [cytoplasm] + Phosphate [cytoplasm] + Phosphatidylglycerol (dihexadec-9-enoyl, n-C16:1) [periplasm]
   Genes: G_WOB75799__46__1

69. Phosphatidylglycerophosphate transport via ABC system (n-C12:0, periplasm) (PGP120abcpp)
   ATP [cytoplasm] + H2O [cytoplasm] + Phosphatidylglycerophosphate (didodecanoyl, n-C12:0) [cytoplasm] -> H+ [cytoplasm] + ADP [cytoplasm] + Phosphate [cytoplasm] + Phosphatidylglycerophosphate (didodecanoyl, n-C12:0) [periplasm]
   Genes: G_WOB75799__46__1

70. Phosphatidylglycerophosphate transport via ABC system (n-C16:1, periplasm) (PGP161abcpp)
   ATP [cytoplasm] + Phosphatidylglycerophosphate (dihexadec-9-enoyl, n-C16:1) [cytoplasm] + H2O [cytoplasm] -> H+ [cytoplasm] + ADP [cytoplasm] + Phosphate [cytoplasm] + Phosphatidylglycerophosphate (dihexadec-9-enoyl, n-C16:1) [periplasm]
   Genes: G_WOB75799__46__1

71. Phosphatidylglycerophosphate transport via ABC system (n-C18:1, periplasm) (PGP181abcpp)
   ATP [cytoplasm] + H2O [cytoplasm] + Phosphatidylglycerophosphate (dioctadec-11-enoyl, n-C18:1) [cytoplasm] -> H+ [cytoplasm] + ADP [cytoplasm] + Phosphate [cytoplasm] + Phosphatidylglycerophosphate (dioctadec-11-enoyl, n-C18:1) [periplasm]
   Genes: G_WOB75799__46__1

72. Phosphatidate transport via ABC system (n-C12:0, periplasm) (PA120abcpp)
   ATP [cytoplasm] + H2O [cytoplasm] + 1,2-didodecanoyl-sn-glycerol 3-phosphate [cytoplasm] -> H+ [cytoplasm] + ADP [cytoplasm] + Phosphate [cytoplasm] + 1,2-didodecanoyl-sn-glycerol 3-phosphate [periplasm]
   Genes: G_WOB75799__46__1

73. Phosphatidate transport via ABC system (n-C16:0, periplasm) (PA160abcpp)
   1,2-dihexadecanoyl-sn-glycerol 3-phosphate [cytoplasm] + ATP [cytoplasm] + H2O [cytoplasm] -> H+ [cytoplasm] + ADP [cytoplasm] + Phosphate [cytoplasm] + 1,2-dihexadecanoyl-sn-glycerol 3-phosphate [periplasm]
   Genes: G_WOB75799__46__1

74. Hexanoate transport via proton symport, reversible (periplasm) (HEXt2rpp)
   H+ [periplasm] + Hexanoate (n-C6:0) [periplasm] <-> H+ [cytoplasm] + Hexanoate (n-C6:0) [cytoplasm]
   Genes: G_WOB73440__46__1

75. Sn-glycerol-3-phosphoethanolamine transport via ABC system (periplasm) (G3PEabcpp)
   Sn-Glycero-3-phosphoethanolamine [periplasm] + ATP [cytoplasm] + H2O [cytoplasm] -> H+ [cytoplasm] + ADP [cytoplasm] + Phosphate [cytoplasm] + Sn-Glycero-3-phosphoethanolamine [cytoplasm]
   Genes: (G_WOB74049__46__1 or G_WOB76673__46__1) and (G_WOB74050__46__1 or G_WOB76670__46__1) and G_WOB76671__46__1 and G_WOB76672__46__1

76. Sn-glycerol-3-phosphocholine transport via ABC system (periplasm) (G3PCabcpp)
   ATP [cytoplasm] + Sn-Glycero-3-phosphocholine [periplasm] + H2O [cytoplasm] -> H+ [cytoplasm] + Sn-Glycero-3-phosphocholine [cytoplasm] + ADP [cytoplasm] + Phosphate [cytoplasm]
   Genes: (G_WOB74049__46__1 or G_WOB76673__46__1) and (G_WOB74050__46__1 or G_WOB76670__46__1) and G_WOB76671__46__1 and G_WOB76672__46__1

77. Phosphatidate transport via ABC system (n-C18:1, periplasm) (PA181abcpp)
   1,2-dioctadec-11-enoyl-sn-glycerol 3-phosphate [cytoplasm] + ATP [cytoplasm] + H2O [cytoplasm] -> H+ [cytoplasm] + ADP [cytoplasm] + Phosphate [cytoplasm] + 1,2-dioctadec-11-enoyl-sn-glycerol 3-phosphate [periplasm]
   Genes: G_WOB75799__46__1

78. Phosphatidylglycerol transport via ABC system (n-C16:0, periplasm) (PG160abcpp)
   ATP [cytoplasm] + Phosphatidylglycerol (dihexadecanoyl, n-C16:0) [cytoplasm] + H2O [cytoplasm] -> H+ [cytoplasm] + ADP [cytoplasm] + Phosphate [cytoplasm] + Phosphatidylglycerol (dihexadecanoyl, n-C16:0) [periplasm]
   Genes: G_WOB75799__46__1

79. Phosphatidylglycerophosphate transport via ABC system (n-C14:0, periplasm) (PGP140abcpp)
   ATP [cytoplasm] + Phosphatidylglycerophosphate (ditetradecanoyl, n-C14:0) [cytoplasm] + H2O [cytoplasm] -> H+ [cytoplasm] + ADP [cytoplasm] + Phosphate [cytoplasm] + Phosphatidylglycerophosphate (ditetradecanoyl, n-C14:0) [periplasm]
   Genes: G_WOB75799__46__1

80. Hydrogen transport diffusion (periplasm) (H2tpp)
   Hydrogen [periplasm] <-> Hydrogen [cytoplasm]
   Genes: none (spontaneous)

81. KDO(2)-lipid IV A transport via ABC system (periplasm) (K2L4Aabcpp)
   ATP [cytoplasm] + H2O [cytoplasm] + KDO(2)-lipid IV(A) [cytoplasm] -> H+ [cytoplasm] + ADP [cytoplasm] + Phosphate [cytoplasm] + KDO(2)-lipid IV(A) [periplasm]
   Genes: G_WOB75799__46__1

82. Phosphatidylethanolamine transport via ABC system (n-C14:1, periplasm) (PE141abcpp)
   ATP [cytoplasm] + Phosphatidylethanolamine (ditetradec-7-enoyl, n-C14:1) [cytoplasm] + H2O [cytoplasm] -> H+ [cytoplasm] + ADP [cytoplasm] + Phosphate [cytoplasm] + Phosphatidylethanolamine (ditetradec-7-enoyl, n-C14:1) [periplasm]
   Genes: G_WOB75799__46__1

83. Phosphatidylethanolamine transport via ABC system (n-C16:0, periplasm) (PE160abcpp)
   ATP [cytoplasm] + Phosphatidylethanolamine (dihexadecanoyl, n-C16:0) [cytoplasm] + H2O [cytoplasm] -> H+ [cytoplasm] + ADP [cytoplasm] + Phosphate [cytoplasm] + Phosphatidylethanolamine (dihexadecanoyl, n-C16:0) [periplasm]
   Genes: G_WOB75799__46__1

84. Phosphatidylethanolamine transport via ABC system (n-C16:1, periplasm) (PE161abcpp)
   ATP [cytoplasm] + H2O [cytoplasm] + Phosphatidylethanolamine (dihexadec-9enoyl, n-C16:1) [cytoplasm] -> H+ [cytoplasm] + ADP [cytoplasm] + Phosphate [cytoplasm] + Phosphatidylethanolamine (dihexadec-9enoyl, n-C16:1) [periplasm]
   Genes: G_WOB75799__46__1

85. Phosphatidylglycerol transport via ABC system (n-C14:0, periplasm) (PG140abcpp)
   ATP [cytoplasm] + H2O [cytoplasm] + Phosphatidylglycerol (ditetradecanoyl, n-C14:0) [cytoplasm] -> H+ [cytoplasm] + ADP [cytoplasm] + Phosphate [cytoplasm] + Phosphatidylglycerol (ditetradecanoyl, n-C14:0) [periplasm]
   Genes: G_WOB75799__46__1

86. Phosphatidylglycerol transport via ABC system (n-C14:1, periplasm) (PG141abcpp)
   ATP [cytoplasm] + H2O [cytoplasm] + Phosphatidylglycerol (ditetradec-7-enoyl, n-C14:1) [cytoplasm] -> H+ [cytoplasm] + Phosphatidylglycerol (ditetradec-7-enoyl, n-C14:1) [periplasm] + ADP [cytoplasm] + Phosphate [cytoplasm]
   Genes: G_WOB75799__46__1

87. Phosphatidylglycerol transport via ABC system (n-C18:0, periplasm) (PG180abcpp)
   ATP [cytoplasm] + Phosphatidylglycerol (dioctadecanoyl, n-C18:0) [cytoplasm] + H2O [cytoplasm] -> H+ [cytoplasm] + ADP [cytoplasm] + Phosphate [cytoplasm] + Phosphatidylglycerol (dioctadecanoyl, n-C18:0) [periplasm]
   Genes: G_WOB75799__46__1

88. Phosphatidylglycerol transport via ABC system (n-C18:1, periplasm) (PG181abcpp)
   ATP [cytoplasm] + H2O [cytoplasm] + Phosphatidylglycerol (dioctadec-11-enoyl, n-C18:1) [cytoplasm] -> H+ [cytoplasm] + ADP [cytoplasm] + Phosphate [cytoplasm] + Phosphatidylglycerol (dioctadec-11-enoyl, n-C18:1) [periplasm]
   Genes: G_WOB75799__46__1

89. Phosphatidylglycerophosphate transport via ABC system (n-C14:1, periplasm) (PGP141abcpp)
   Phosphatidylglycerophosphate (ditetradec-7-enoyl, n-C14:1) [cytoplasm] + ATP [cytoplasm] + H2O [cytoplasm] -> H+ [cytoplasm] + ADP [cytoplasm] + Phosphate [cytoplasm] + Phosphatidylglycerophosphate (ditetradec-7-enoyl, n-C14:1) [periplasm]
   Genes: G_WOB75799__46__1

90. Phosphatidylglycerophosphate transport via ABC system (n-C16:0, periplasm) (PGP160abcpp)
   ATP [cytoplasm] + Phosphatidylglycerophosphate (dihexadecanoyl, n-C16:0) [cytoplasm] + H2O [cytoplasm] -> H+ [cytoplasm] + Phosphatidylglycerophosphate (dihexadecanoyl, n-C16:0) [periplasm] + ADP [cytoplasm] + Phosphate [cytoplasm]
   Genes: G_WOB75799__46__1

91. Phosphatidylglycerophosphate transport via ABC system (n-C18:0, periplasm) (PGP180abcpp)
   ATP [cytoplasm] + H2O [cytoplasm] + Phosphatidylglycerophosphate (dioctadecanoyl, n-C18:0) [cytoplasm] -> H+ [cytoplasm] + ADP [cytoplasm] + Phosphate [cytoplasm] + Phosphatidylglycerophosphate (dioctadecanoyl, n-C18:0) [periplasm]
   Genes: G_WOB77137__46__1

92. Phosphatidate transport via ABC system (n-C14:0, periplasm) (PA140abcpp)
   1,2-ditetradecanoyl-sn-glycerol 3-phosphate [cytoplasm] + ATP [cytoplasm] + H2O [cytoplasm] -> H+ [cytoplasm] + ADP [cytoplasm] + Phosphate [cytoplasm] + 1,2-ditetradecanoyl-sn-glycerol 3-phosphate [periplasm]
   Genes: G_WOB75799__46__1

93. Phosphatidylglycerol transport via ABC system (n-C12:0, periplasm) (PG120abcpp)
   Phosphatidylglycerol (didodecanoyl, n-C12:0) [cytoplasm] + ATP [cytoplasm] + H2O [cytoplasm] -> H+ [cytoplasm] + ADP [cytoplasm] + Phosphate [cytoplasm] + Phosphatidylglycerol (didodecanoyl, n-C12:0) [periplasm]
   Genes: G_WOB75799__46__1

94. Phosphatidylethanolamine transport via ABC system (n-C14:0, periplasm) (PE140abcpp)
   ATP [cytoplasm] + H2O [cytoplasm] + Phosphatidylethanolamine (ditetradecanoyl, n-C14:0) [cytoplasm] -> H+ [cytoplasm] + Phosphatidylethanolamine (ditetradecanoyl, n-C14:0) [periplasm] + ADP [cytoplasm] + Phosphate [cytoplasm]
   Genes: G_WOB75799__46__1

95. Phosphatidate transport via ABC system (n-C14:1, periplasm) (PA141abcpp)
   1,2-ditetradec-7-enoyl-sn-glycerol 3-phosphate [cytoplasm] + ATP [cytoplasm] + H2O [cytoplasm] -> H+ [cytoplasm] + ADP [cytoplasm] + Phosphate [cytoplasm] + 1,2-ditetradec-7-enoyl-sn-glycerol 3-phosphate [periplasm]
   Genes: G_WOB75799__46__1

96. Phosphatidate transport via ABC system (n-C16:1, periplasm) (PA161abcpp)
   ATP [cytoplasm] + 1,2-dihexadec-9-enoyl-sn-glycerol 3-phosphate [cytoplasm] + H2O [cytoplasm] -> H+ [cytoplasm] + ADP [cytoplasm] + Phosphate [cytoplasm] + 1,2-dihexadec-9-enoyl-sn-glycerol 3-phosphate [periplasm]
   Genes: G_WOB75799__46__1

97. Phosphatidate transport via ABC system (n-C18:0, periplasm) (PA180abcpp)
   ATP [cytoplasm] + H2O [cytoplasm] + 1,2-dioctadecanoyl-sn-glycerol 3-phosphate [cytoplasm] -> H+ [cytoplasm] + ADP [cytoplasm] + Phosphate [cytoplasm] + 1,2-dioctadecanoyl-sn-glycerol 3-phosphate [periplasm]
   Genes: G_WOB75799__46__1

98. Phosphatidylethanolamine transport via ABC system (n-C12:0, periplasm) (PE120abcpp)
   ATP [cytoplasm] + Phosphatidylethanolamine (didodecanoyl, n-C12:0) [cytoplasm] + H2O [cytoplasm] -> H+ [cytoplasm] + Phosphatidylethanolamine (didodecanoyl, n-C12:0) [periplasm] + ADP [cytoplasm] + Phosphate [cytoplasm]
   Genes: G_WOB75799__46__1

99. Phosphatidylethanolamine transport via ABC system (n-C18:0, periplasm) (PE180abcpp)
   ATP [cytoplasm] + H2O [cytoplasm] + Phosphatidylethanolamine (dioctadecanoyl, n-C18:0) [cytoplasm] -> H+ [cytoplasm] + ADP [cytoplasm] + Phosphate [cytoplasm] + Phosphatidylethanolamine (dioctadecanoyl, n-C18:0) [periplasm]
   Genes: G_WOB75799__46__1

100. Phosphatidylethanolamine transport via ABC system (n-C18:1, periplasm) (PE181abcpp)
   ATP [cytoplasm] + Phosphatidylethanolamine (dioctadec-11-enoyl, n-C18:1) [cytoplasm] + H2O [cytoplasm] -> H+ [cytoplasm] + ADP [cytoplasm] + Phosphate [cytoplasm] + Phosphatidylethanolamine (dioctadec-11-enoyl, n-C18:1) [periplasm]
   Genes: G_WOB75799__46__1

101. Thiol:disulfide reductase (DsbG) (TDSR2)
   Fused thiol:disulfide interchange protein (reduced) [cytoplasm] + Periplasmic disulfide isomerase/thiol-disulphide oxidase (oxidized) [periplasm] -> Fused thiol:disulfide interchange protein (oxidized) [cytoplasm] + Periplasmic disulfide isomerase/thiol-disulphide oxidase (reduced) [periplasm]
   Genes: G_WOB72892__46__1 or G_WOB77171__46__1

102. L-alanine transport in via sodium symport (periplasm) (ALAt4pp)
   Sodium [periplasm] + L-Alanine [periplasm] -> L-Alanine [cytoplasm] + Sodium [cytoplasm]

103. D-Malate transport via proton symport (2 H) (periplasm) (MALDt2_2pp)
   2 H+ [periplasm] + D-Malate [periplasm] -> 2 H+ [cytoplasm] + D-Malate [cytoplasm]
   Genes: G_WOB75806__46__1

104. Fructoselysine transport via proton symport (periplasm) (FRULYSt2pp)
   H+ [periplasm] + Fructoselysine [periplasm] -> H+ [cytoplasm] + Fructoselysine [cytoplasm]
   Genes: G_WOB76628__46__1

105. Psicoselysine transport via proton symport (periplasm) (PSCLYSt2pp)
   H+ [periplasm] + Psicoselysine [periplasm] -> H+ [cytoplasm] + Psicoselysine [cytoplasm]
   Genes: G_WOB76628__46__1

106. Methanol reversible transport via diffusion (periplasm) (MEOHtrpp)
   Methanol [periplasm] <-> Methanol [cytoplasm]
   Genes: none (spontaneous)

107. Ethanol reversible transport via diffusion (periplasm) (ETOHtrpp)
   Ethanol [periplasm] <-> Ethanol [cytoplasm]
   Genes: none (spontaneous)

108. Dimethyl sulfoxide transport via diffusion (periplasm) (DMSOtpp)
   Dimethyl sulfoxide [periplasm] <-> Dimethyl sulfoxide [cytoplasm]
   Genes: none (spontaneous)

109. Pyridoxal import (PYDXtpp)
   Pyridoxal [periplasm] -> Pyridoxal [cytoplasm]

110. Na+/ 2,3-Dioxo-L-gulonate symport (periplasm) (23DOGULNt4pp)
   Sodium [periplasm] + 2,3-Dioxo-L-gulonate [periplasm] -> 2,3-Dioxo-L-gulonate [cytoplasm] + Sodium [cytoplasm]
   Genes: G_WOB76002__46__1 and G_WOB76001__46__1

111. L-tryptophan transport out (periplasm) (TRPtipp)
   L-Tryptophan [cytoplasm] -> L-Tryptophan [periplasm]
   Genes: G_WOB77005__46__1

112. L-tyrosine transport out (periplasm) (TYRtipp)
   L-Tyrosine [cytoplasm] -> L-Tyrosine [periplasm]
   Genes: G_WOB77005__46__1

113. L-phenylalanine transport out (periplasm) (PHEtipp)
   L-Phenylalanine [cytoplasm] -> L-Phenylalanine [periplasm]
   Genes: G_WOB77005__46__1

114. Quinate transport (periplasm) (QUIN2tpp)
   Quinate [periplasm] <-> Quinate [cytoplasm]

115. Cystine efflux transport (CYSItpp)
   L Cystine [cytoplasm] -> L Cystine [periplasm]
   Genes: G_WOB75397__46__1

116. 4-hydroxybenzoate transport out via antiporter (4HBZt3pp)
   H+ [periplasm] + 4-Hydroxybenzoate [cytoplasm] -> H+ [cytoplasm] + 4-Hydroxybenzoate [periplasm]
   Genes: G_WOB70992__46__1

117. L-isoleucine reversible transport via proton symport (periplasm) (ILEt2rpp)
   H+ [periplasm] + L-Isoleucine [periplasm] -> H+ [cytoplasm] + L-Isoleucine [cytoplasm]

118. 1-O-methyl-Beta-D-glucuronate transport via proton symport (periplasm) (METGLCURt2pp)
   H+ [periplasm] + 1-O-methyl-Beta-D-glucuronate [periplasm] -> 1-O-methyl-Beta-D-glucuronate [cytoplasm] + H+ [cytoplasm]

119. Copper transport out via permease (no H+) (CUt2pp)
   Cu+ [cytoplasm] -> Cu+ [periplasm]
   Genes: G_WOB76304__46__1 or G_WOB72382__46__1 or G_WOB74105__46__1 or G_WOB72382__46__1 or G_WOB72136__46__1 or G_WOB71930__46__1 or G_WOB71930__46__1

120. Uric acid transporter (URATEtpp)
   H+ [periplasm] + Urate [periplasm] -> H+ [cytoplasm] + Urate [cytoplasm]
   Genes: G_WOB72491__46__1 or G_WOB73359__46__1

121. L-valine reversible transport via proton symport (periplasm) (VALt2rpp)
   L-Valine [periplasm] + H+ [periplasm] -> H+ [cytoplasm] + L-Valine [cytoplasm]

122. (S)-Propane-1,2-diol facilitated transport (periplasm) (12PPDStpp)
   (S)-Propane-1,2-diol [periplasm] <-> (S)-Propane-1,2-diol [cytoplasm]

123. Fumarate transport via proton symport (3 H) (periplasm) (FUMt2_3pp)
   Fumarate [periplasm] + 3 H+ [periplasm] -> 3 H+ [cytoplasm] + Fumarate [cytoplasm]

124. 2-Acyl-sn-glycero-3-phosphatidate (n-C14:1) transporter via facilitated diffusion (periplasm) (2AGPA141tipp)
   2-tetradec-7-enoyl-sn-glycerol 3-phosphate [periplasm] -> 2-tetradec-7-enoyl-sn-glycerol 3-phosphate [cytoplasm]
   Genes: G_WOB75313__46__1

125. 2-Acyl-sn-glycero-3-phosphatidate (n-C18:0) transporter via facilitated diffusion (periplasm) (2AGPA180tipp)
   2-octadecanoyl-sn-glycerol 3-phosphate [periplasm] -> 2-octadecanoyl-sn-glycerol 3-phosphate [cytoplasm]
   Genes: G_WOB75313__46__1

126. 2-Acyl-sn-glycero-3-phosphatidate (n-C16:0) transporter via facilitated diffusion (periplasm) (2AGPA160tipp)
   2-hexadecanoyl-sn-glycerol 3-phosphate [periplasm] -> 2-hexadecanoyl-sn-glycerol 3-phosphate [cytoplasm]
   Genes: G_WOB75313__46__1

127. 2-Acyl-sn-glycero-3-phosphatidate (n-C14:0) transporter via facilitated diffusion (periplasm) (2AGPA140tipp)
   2-tetradecanoyl-sn-glycerol 3-phosphate [periplasm] -> 2-tetradecanoyl-sn-glycerol 3-phosphate [cytoplasm]
   Genes: G_WOB75313__46__1

128. 2-Acyl-sn-glycero-3-phosphoethanolamine (n-C18:1) transporter via facilitated diffusion (periplasm) (2AGPE181tipp)
   2-Acyl-sn-glycero-3-phosphoethanolamine (n-C18:1) [periplasm] -> 2-Acyl-sn-glycero-3-phosphoethanolamine (n-C18:1) [cytoplasm]
   Genes: G_WOB75313__46__1

129. 2-Acyl-sn-glycero-3-phosphoglycerol (n-C12:0) transporter via facilitated diffusion (periplasm) (2AGPG120tipp)
   2-Acyl-sn-glycero-3-phosphoglycerol (n-C12:0) [periplasm] -> 2-Acyl-sn-glycero-3-phosphoglycerol (n-C12:0) [cytoplasm]
   Genes: G_WOB75313__46__1